Pathway: Pentose and glucuronate interconversions - Bacillus thuringiensis serovar chinensis CT-43
KEGG pathway btc00040
Organism: Bacillus thuringiensis serovar chinensis CT-43 (Prokaryotes > Bacteria > Bacilli > Bacillus)
Projected from a reference pathway through KEGG orthologs, so not all of it need apply to this organism.
Class: Metabolism > Carbohydrate metabolism

## Reactions
- UDP-glucose <=> UDP-glucuronate. UDP-glucose + H2O + 2 NAD+ <=> UDP-glucuronate + 2 NADH + 2 H+ (R00286, EC 1.1.1.22). Catalysed by UDPglucose 6-dehydrogenase: ugd (CT43_CH5228), CT43_P127041.
- D-Glucose 1-phosphate => UDP-glucose. UTP + D-Glucose 1-phosphate <=> Diphosphate + UDP-glucose (R00289, EC 2.7.7.9). Catalysed by UTP--glucose-1-phosphate uridylyltransferase: gtaB (CT43_CH4921), galU (CT43_CH5313).
- D-Ribulose 5-phosphate <=> D-Xylulose 5-phosphate (R01529, EC 5.1.3.1). Catalysed by ribulose-phosphate 3-epimerase: rpe (CT43_CH3860).
- D-Ribulose 1-phosphate <=> Glycerone phosphate + Glycolaldehyde (R12696, EC 4.1.2.17). Catalysed by L-fuculose-phosphate aldolase: CT43_CH0325.
